AGORA2 Streptococcus agalactiae LADL 90 503: Nucleotide salvage pathway
Organism: Streptococcus agalactiae LADL 90 503
4 reactions and 8 genes.

1. Adenine Phosphoribosyltransferase (ADPT), EC 2.4.2.7, 2.4.2.8
   Adenine + 5-Phospho-alpha-D-ribose 1-diphosphate → AMP + Diphosphate  (cytosol)
   Genes: QOR44_RS06015 [WP_000365343.1] or GBS90503_RS06075

2. Guanine Phosphoribosyltransferase (GUAPRT), EC 2.4.2.22, 2.4.2.7, 2.4.2.8
   Guanine + 5-Phospho-alpha-D-ribose 1-diphosphate → GMP + Diphosphate  (cytosol)
   Genes: hpt [WP_000892188.1] or GBS90503_RS08510

3. Hypoxanthine Phosphoribosyltransferase (Hypoxanthine) (HXPRT), EC 2.4.2.8
   Hypoxanthine + 5-Phospho-alpha-D-ribose 1-diphosphate → IMP + Diphosphate  (cytosol)
   Genes: hpt [WP_000892188.1] or GBS90503_RS08510

4. uracil phosphoribosyltransferase (UPPRT), EC 2.4.2.9
   5-Phospho-alpha-D-ribose 1-diphosphate + uracil → Diphosphate + UMP  (cytosol)
   Genes: GBS90503_RS07285 and (GBS90503_RS07285 or upp [WP_000514490.1] or WP_000155907.1 or GBS90503_RS08750)